Folate metabolism in Moraxella catarrhalis 12P80B1
Subsystem of AGORA2 Moraxella catarrhalis 12P80B1, a genome-scale metabolic model of Moraxella catarrhalis 12P80B1, version 2.01. It holds 22 reactions and 16 genes.
Reactions are grouped by the subsystem they have in other AGORA2 strains.

1. 4-amino-4-deoxychorismate synthase (ADCS), EC 2.6.1.85
   chorismate + L-glutamine => 4-amino-4-deoxychorismate + L-glutamate  (cytoplasm)
   Genes: 857577.3.1069_22.peg or 857577.3.1454_21.peg

2. 4-aminobenzoate synthase (ADCL), EC 4.1.3.38
   4-amino-4-deoxychorismate => 4-Aminobenzoate + H+ + Pyruvate  (cytoplasm)
   Genes: 857577.3.1100.peg

3. dihydropteroate synthase (DHPS), EC 2.5.1.15
   2-Amino-4-hydroxy-6-hydroxymethyl-7,8-dihydropteridine + 4-Aminobenzoate => Dihydropteroate + H2O  (cytoplasm)
   Genes: E9O_01812

4. dihydrofolate synthase (DHFS), EC 6.3.2.12
   ATP + Dihydropteroate + L-glutamate => ADP + 7,8-Dihydrofolate + H+ + phosphate  (cytoplasm)
   Genes: 857577.3.333_11_19.peg

5. dihydrofolate reductase (DHFOR2), EC 1.5.1.3
   7,8-Dihydrofolate + NADP+ <=> Folate + NADPH  (cytoplasm)
   Genes: E9O_07678 or E9O_09199

6. Dihydrofolate Reductase (DHFR), EC 1.5.1.3
   7,8-Dihydrofolate + H+ + NADPH <=> NADP+ + 5,6,7,8-Tetrahydrofolate  (cytoplasm)
   Genes: 857577.3.1876_12.peg

7. TetrahydrofolateL-glutamate gamma-ligase (ADP-forming) (FPGS_tm), EC 6.3.2.17
   ATP + L-glutamate + 5,6,7,8-Tetrahydrofolate => ADP + H+ + phosphate + Tetrahydrofolyl-[Glu](2)  (cytoplasm)
   Genes: 857577.3.333_11_19.peg

8. dihydropteroate synthase (FOLD3), EC 2.5.1.15
   2-Amino-4-hydroxy-6-hydroxymethyl-7,8-dihydropteridine diphosphate + 4-Aminobenzoate => Dihydropteroate + Diphosphate  (cytoplasm)
   Genes: 857577.3.357.peg

9. Folylpolyglutamate Synthetase (10Fthf) (FPGS7), EC 6.3.2.17
   10-Formyltetrahydrofolate + ATP + 4 L-glutamate => 10-formyltetrahydrofolate-[Glu](5) + ADP + 3 H2O + H+ + phosphate  (cytoplasm)
   Genes: E9O_01685 and E9O_01685

10. Meso-diaminopimelate D-dehydrogenase (DAPMDH), EC 1.4.1.16
   meso-2,6-Diaminoheptanedioate + H2O + NADP+ <=> H+ + L-2-Amino-6-oxopimelate + NADPH + Ammonium  (cytoplasm)
   Genes: 857577.3.1870.peg

11. Dihydroneopterin triphosphate pyrophosphatase (DNTPPA), EC 3.6.1.-
   7,8-dihydroneopterin 3-triphosphate(4-) + H2O => Dihydroneopterin monophosphate + H+ + Diphosphate  (cytoplasm)

12. Dihydroneopterin monophosphate dephosphorylase (DNMPPA), EC 3.6.1.-
   Dihydroneopterin monophosphate + H2O => Dihydroneopterin + phosphate  (cytoplasm)

13. dihydroneopterin aldolase (DHNPA), EC 4.1.2.25
   Dihydroneopterin => 2-Amino-4-hydroxy-6-hydroxymethyl-7,8-dihydropteridine + glycolaldehyde  (cytoplasm)
   Genes: 857577.3.1413_7.peg

14. 2-amino-4-hydroxy-6-hydroxymethyldihydropteridine diphosphokinase (HPPK), EC 2.7.6.3
   2-Amino-4-hydroxy-6-hydroxymethyl-7,8-dihydropteridine + ATP => 2-Amino-4-hydroxy-6-hydroxymethyl-7,8-dihydropteridine diphosphate + AMP + H+  (cytoplasm)
   Genes: 857577.3.53.peg

15. 5-Formethyltetrahydrofolate Cyclo-Ligase (FTHFCL), EC 6.3.3.2
   5-formyltetrahydrofolate(2-) + ATP => ADP + 5,10-Methenyltetrahydrofolate + phosphate  (cytoplasm)
   Genes: E9O_05111

16. Methenyltetrahydrofolate Cyclohydrolase (MTHFC), EC 3.5.4.9
   H2O + 5,10-Methenyltetrahydrofolate <=> 10-Formyltetrahydrofolate + H+  (cytoplasm)
   Genes: E9O_04971 and E9O_04971

17. Methylenetetrahydrofolate Dehydrogenase (NADP) (MTHFD), EC 1.5.1.5
   5,10-Methylenetetrahydrofolate + NADP+ <=> 5,10-Methenyltetrahydrofolate + NADPH  (cytoplasm)
   Genes: E9O_04971 and E9O_04971

18. methylenetetrahydrofolate reductase NADPH2 (METFR), EC 1.5.1.20
   5-Methyltetrahydrofolate + NADP+ <=> 2 H+ + 5,10-Methylenetetrahydrofolate + NADPH  (cytoplasm)

19. GTP 7, 8-8, 9-Dihydrolase (r0120), EC 3.5.4.16
   GTP + H2O => Formamidopyrimidine nucleoside triphosphate  (cytoplasm)
   Genes: E9O_05151

20. Formamidopyrimidine Nucleoside Triphosphate 7, 8-8, 9-Dihydrolase (r0775), EC 3.5.4.16
   Formamidopyrimidine nucleoside triphosphate + H2O => 2,5-Diaminopyrimidine nucleoside triphosphate + Formate + H+  (cytoplasm)
   Genes: E9O_05151

21. GTP 7, 8-8, 9-Dihydrolase (r0777), EC 3.5.4.16
   2,5-Diaminopyrimidine nucleoside triphosphate => 2,5-Diamino-6-(5-triphosphoryl-3,4-trihydroxy-2-oxopentyl)- amino-4-oxopyrimidine  (cytoplasm)
   Genes: E9O_05151

22. 2-Amino-4-Hydroxy-6- (Erythro-1, 2, 3-Trihydroxypropyl) Dihydropteridine Triphosphate 7, 8-8, 9-Dihydrolase (r0708), EC 3.5.4.16
   7,8-dihydroneopterin 3-triphosphate(4-) + H2O => 2,5-Diamino-6-(5-triphosphoryl-3,4-trihydroxy-2-oxopentyl)- amino-4-oxopyrimidine  (cytoplasm)
   Genes: E9O_05151